Purine synthesis in Salmonella enterica subsp enterica serovar Typhi str CR0044
Subsystem of AGORA2 Salmonella enterica subsp enterica serovar Typhi str CR0044, a genome-scale metabolic model of Salmonella enterica subsp enterica serovar Typhi str CR0044, version 2.01. It holds 13 reactions and 13 genes.

1. adenylsuccinate lyase (ADSL1r), EC 4.3.2.2
   N6-(1,2-Dicarboxyethyl)-AMP ⇌ AMP + Fumarate  (cytosol)
   Genes: (WP_000423756.1 or Y3Y_RS0104565) or (WP_000423756.1 or Y3Y_RS0104565)
   Rhea 16856; KEGG R01083; MetaNetX MNXR95493

2. adenylosuccinate lyase (ADSL2r), EC 4.3.2.2
   (S)-2-[5-Amino-1-(5-phospho-D-ribosyl)imidazole-4-carboxamido]succinate ⇌ 5-Amino-1-(5-Phospho-D-ribosyl)imidazole-4-carboxamide + Fumarate  (cytosol)
   Genes: (WP_000423756.1 or Y3Y_RS0104565) or (WP_000423756.1 or Y3Y_RS0104565)
   MetaNetX MNXR95494

3. Phosphoribosylaminoimidazolecarboxamide Formyltransferase (AICART), EC 2.1.2.3
   10-Formyltetrahydrofolate + 5-Amino-1-(5-Phospho-D-ribosyl)imidazole-4-carboxamide ⇌ 5-Formamido-1-(5-phospho-D-ribosyl)imidazole-4-carboxamide + 5,6,7,8-Tetrahydrofolate  (cytosol)
   Genes: 1176488.3.2861_12.peg
   Rhea 22195; KEGG R04560; MetaNetX MNXR95639

4. IMP Cyclohydrolase (IMPC), EC 2.1.2.3, 3.5.4.10
   H2O + IMP ⇌ 5-Formamido-1-(5-phospho-D-ribosyl)imidazole-4-carboxamide  (cytosol)
   Genes: 1176488.3.2861_12.peg
   Rhea 18448; KEGG R01127; MetaNetX MNXR100783

5. Glutamine Phosphoribosyldiphosphate Amidotransferase (GLUPRT), EC 2.4.2.14
   L-glutamine + H2O + 5-Phospho-alpha-D-ribose 1-diphosphate → L-glutamate + Diphosphate + 5-Phospho-beta-D-ribosylamine  (cytosol)
   Genes: 1176488.3.2486.peg
   Rhea 14908; KEGG R01072; MetaNetX MNXR100287

6. phosphoribosylglycinamide synthetase (PRAGS), EC 6.3.4.13
   ATP + Glycine + 5-Phospho-beta-D-ribosylamine → ADP + N1-(5-Phospho-D-ribosyl)glycinamide + H+ + phosphate  (cytosol)
   Genes: 1176488.3.2860.peg
   MetaNetX MNXR69784

7. phosphoribosylglycinamide formyltransferase, irreversible (GARFTi), EC 2.1.2.2
   10-Formyltetrahydrofolate + N1-(5-Phospho-D-ribosyl)glycinamide → N2-Formyl-N1-(5-phospho-D-ribosyl)glycinamide + H+ + 5,6,7,8-Tetrahydrofolate  (cytosol)
   Genes: 1176488.3.3281_3.peg
   MetaNetX MNXR2551

8. Phosphoribosylformylglycinamidine Synthase (PRFGS), EC 6.3.5.3
   ATP + N2-Formyl-N1-(5-phospho-D-ribosyl)glycinamide + L-glutamine + H2O → ADP + 2-(Formamido)-N1-(5-phospho-D-ribosyl)acetamidine + L-glutamate + H+ + phosphate  (cytosol)
   Genes: 1176488.3.1852_5_6.peg or 1176488.3.1852_5_6.peg
   MetaNetX MNXR103165

9. phosphoribosylaminoimidazole synthase (PRAIS), EC 6.3.3.1
   ATP + 2-(Formamido)-N1-(5-phospho-D-ribosyl)acetamidine → ADP + 5-amino-1-(5-phospho-D-ribosyl)imidazole + 2 H+ + phosphate  (cytosol)
   Genes: 1176488.3.3280_8.peg
   MetaNetX MNXR103157

10. Phosphoribosylaminoimidazole carboxylase (AIRC4), EC 4.1.1.21
   5-amino-1-(5-phospho-D-ribosyl)imidazole + ATP + Bicarbonate → 5-amino-1-(5-phospho-D-ribosyl)imidazole-4-carboxylate + ADP + H+ + phosphate  (cytosol)
   Genes: 1176488.3.1569_15.peg
   MetaNetX MNXR79878

11. phosphoribosylaminoimidazolesuccinocarboxamide synthase (PRASCSi), EC 6.3.2.6
   5-amino-1-(5-phospho-D-ribosyl)imidazole-4-carboxylate + L-aspartate + ATP → (S)-2-[5-Amino-1-(5-phospho-D-ribosyl)imidazole-4-carboxamido]succinate + ADP + H+ + phosphate  (cytosol)
   Genes: 1176488.3.3265_10.peg
   MetaNetX MNXR103158

12. GAR transformylase-T (GART), EC 2.1.2.-
   ATP + Formate + N1-(5-Phospho-D-ribosyl)glycinamide → ADP + N2-Formyl-N1-(5-phospho-D-ribosyl)glycinamide + H+ + phosphate  (cytosol)
   Genes: WP_000173426.1 or Y3Y_RS0101080
   MetaNetX MNXR2552

13. Insosine Kinase (INSK), EC 2.7.1.73
   ATP + Inosine → ADP + H+ + IMP  (cytosol)
   Genes: Y3Y_RS0111385
   Rhea 21143; KEGG R01131; MetaNetX MNXR100845

Genes: WP_000423756.1, Y3Y_RS0104565, 1176488.3.2861_12.peg, 1176488.3.1569_15.peg, 1176488.3.3281_3.peg, WP_000173426.1, Y3Y_RS0101080, 1176488.3.2486.peg, Y3Y_RS0111385, 1176488.3.2860.peg, 1176488.3.3280_8.peg, 1176488.3.3265_10.peg, 1176488.3.1852_5_6.peg